One subsystem of AGORA2 Lactobacillus gasseri 224 1, a genome-scale metabolic model of Lactobacillus gasseri 224 1, version 2.01: 12 reactions and 4 genes.
Reactions are grouped by the subsystem they have in other AGORA2 strains.

- 5-amino-1-(5-phospho-D-ribosyl)imidazole + H2O → 4-Amino-5-hydroxymethyl-2-methylpyrimidine + glycolaldehyde + 0.5 O2 + phosphate in the cytoplasm. 4-amino-5-hydroxymethyl-2-methylpyrimidine synthetase, no gene assigned.
- 4-Amino-5-hydroxymethyl-2-methylpyrimidine + ATP → 4-Amino-2-methyl-5-phosphomethylpyrimidine + ADP + H+ in the cytoplasm. hydroxymethylpyrimidine kinase (ATP) (EC 2.7.1.49), encoded by HMPREF9209_RS07285.
- 4-Amino-2-methyl-5-phosphomethylpyrimidine + ATP → 2-Methyl-4-amino-5-hydroxymethylpyrimidine diphosphate + ADP in the cytoplasm. phosphomethylpyrimidine kinase (EC 2.7.4.7), encoded by 679196.3.1603_18.peg.
- 2-Methyl-4-amino-5-hydroxymethylpyrimidine diphosphate + 4-Methyl-5-(2-phosphoethyl)-thiazole + H+ → Diphosphate + Thiamin monophosphate in the cytoplasm. thiamine-phosphate diphosphorylase (EC 2.5.1.3), no gene assigned.
- ATP + Thiamin monophosphate → ADP + Thiamine diphosphate in the cytoplasm. thiamine-phosphate kinase (EC 2.7.4.16), no gene assigned.
- 5-amino-1-(5-phospho-D-ribosyl)imidazole + H2O + NAD+ → 4-Amino-2-methyl-5-phosphomethylpyrimidine + 2 Formate + 3 H+ + NADH in the cytoplasm. 4-amino-2-methyl-5-phosphomethylpyrimidine synthetase, no gene assigned.
- Adenylyl-[ThiS protein] + S-sulfanylcysteine-[IscS protein] + NADPH ⇌ AMP + HS-[IscS protein] + NADP+ + Thiocarboxy-[ThiS protein] in the cytoplasm. tRNA uracil 4-sulfurtransferase, encoded by 679196.3.954_15.peg.
- ATP + L-cysteine + 1-deoxy-D-xylulose 5-phosphate + L-tyrosine → 4-Hydroxy-benzyl alcohol + 4-Methyl-5-(2-phosphoethyl)-thiazole + L-alanine + AMP + CO2 + H2O + H+ + Diphosphate in the cytoplasm. thiazole phosphate synthesis, encoded by unknown genes and HMPREF9209_RS04445 and unknown genes.
- ATP + Thiamin → AMP + H+ + Thiamine diphosphate in the cytoplasm. Thiamin Pyrophosphokinase (Ec 2.7.6.2), no gene assigned.
- ATP + Thiamin → ADP + H+ + Thiamin monophosphate in the cytoplasm. thiamine kinase (EC 2.7.1.89), no gene assigned.
- H2O + Thiamin → 4-Amino-5-hydroxymethyl-2-methylpyrimidine + 4-Methyl-5-(2-hydroxyethyl)-thiazole + H+ in the cytoplasm. thiaminase (EC 3.5.99.2), no gene assigned.
- 4-Methyl-5-(2-hydroxyethyl)-thiazole + ATP → 4-Methyl-5-(2-phosphoethyl)-thiazole + ADP + H+ in the cytoplasm. hydroxyethylthiazole kinase (EC 2.7.1.50), no gene assigned.

Genes: HMPREF9209_RS07285, 679196.3.1603_18.peg, 679196.3.954_15.peg, HMPREF9209_RS04445

Subsystem: Thiamine metabolism